One subsystem of metacyc_16_0_correct_with_REVERSE (sthiele/pyasp), a genome-scale metabolic model of an organism or community that the file does not name: 4 reactions.
The model file names no subsystems; reactions are grouped by the subsystem or pathway that their identifiers have in BiGG, VMH, KEGG or MetaCyc, so a group may be only a fragment of its pathway.

1. N-acylsphingosine amidohydrolase
   a ceramide: + H2O: H2O => sphingosine: C18H38NO2 + a carboxylate:  (CCO-CYTOSOL)

2. rxn01411
   sphingosine: C18H38NO2 + ATP: C10H12N5O13P3 => H+: H + sphingosine-1-phosphate: C18H37NO5P + ADP: C10H12N5O10P2  (CCO-CYTOSOL)

3. rxn03458
   sphingosine-1-phosphate: C18H37NO5P => 2-trans-hexadecenal: C16H30O + phosphoryl-ethanolamine: C2H7NO4P  (CCO-CYTOSOL)

4. 3-sn-phosphatidate phosphohydrolase
   sphingosine-1-phosphate: C18H37NO5P + H2O: H2O => sphingosine: C18H38NO2 + phosphate: HO4P  (CCO-CYTOSOL)

Subsystem: sphingosine and sphingosine-1-phosphate metabolism